A KEGG organism pathway
Organism: Candidatus Mancarchaeum acidiphilum Mia14 (Prokaryotes > Archaea > Microcaldota > Mancarchaeum)
Genes are placed on KEGG's reference pathway by orthology. The organism may not use every step.
Only part of this genome's gene assignments is listed here.

Reaction sequence 1 (genes listed for only part of it)
Step 1: Chorismate <=> Prephenate (R01715, EC 5.4.99.5). Catalysed by chorismate mutase / prephenate dehydrogenase: Mia14_0430.
Step 2: Prephenate => 3-(4-Hydroxyphenyl)pyruvate. Prephenate + NAD+ <=> 3-(4-Hydroxyphenyl)pyruvate + CO2 + NADH + H+ (R01728, EC 1.3.1.12). Catalysed by chorismate mutase / prephenate dehydrogenase: Mia14_0430.
Step 3: 3-(4-Hydroxyphenyl)pyruvate => L-Tyrosine. Reaction R00734.

Further reactions
- 3-Methyl-2-oxobutanoic acid <=> L-Valine. L-Valine + 2-Oxoglutarate <=> 3-Methyl-2-oxobutanoic acid + L-Glutamate (R01214, EC 2.6.1.42). Catalysed by branched-chain amino acid aminotransferase: Mia14_0113.
- (S)-3-Methyl-2-oxopentanoic acid <=> L-Isoleucine. L-Isoleucine + 2-Oxoglutarate <=> (S)-3-Methyl-2-oxopentanoic acid + L-Glutamate (R02199, EC 2.6.1.42). Catalysed by branched-chain amino acid aminotransferase: Mia14_0113.
- N-Succinyl-LL-2,6-diaminoheptanedioate => LL-2,6-Diaminoheptanedioate. N-Succinyl-LL-2,6-diaminoheptanedioate + H2O <=> Succinate + LL-2,6-Diaminoheptanedioate (R02734, EC 3.5.1.18). Catalysed by succinyl-diaminopimelate desuccinylase: Mia14_0798.
- Phosphoenolpyruvate => Pyruvate. ATP + Pyruvate <=> ADP + Phosphoenolpyruvate (R00200, EC 2.7.1.40). Catalysed by pyruvate kinase: Mia14_0326.
- L-Methionine => S-Adenosyl-L-methionine. Orthophosphate + Diphosphate + S-Adenosyl-L-methionine <=> ATP + L-Methionine + H2O (R00177, EC 2.5.1.6). Catalysed by S-adenosylmethionine synthetase: Mia14_0522.
- O-Phospho-L-serine => L-Serine. O-Phospho-L-serine + H2O <=> L-Serine + Orthophosphate (R00582, EC 3.1.3.3). Catalysed by phosphoserine phosphatase: Mia14_0801.
- 2-Oxoglutarate <=> L-Glutamate. L-Alanine + 2-Oxoglutarate <=> Pyruvate + L-Glutamate (R00258, EC 2.6.1.2). Catalysed by alanine-synthesizing transaminase: Mia14_0812.
- L-Leucine <=> 4-Methyl-2-oxopentanoate. L-Leucine + 2-Oxoglutarate <=> 4-Methyl-2-oxopentanoate + L-Glutamate (R01090, EC 2.6.1.42). Catalysed by branched-chain amino acid aminotransferase: Mia14_0113.

The pathway described above: Biosynthesis of amino acids - Candidatus Mancarchaeum acidiphilum Mia14
KEGG pathway marh01230
Class: Pathway map

This map presents a modular architecture of the biosynthesis pathways of twenty amino acids, which may be viewed as consisting of the core part and its extensions. The core part is the KEGG module for conversion of three-carbon compounds from glyceraldehyde-3P to pyruvate, together with the pathways around serine and glycine. This KEGG module is the most conserved one in the KEGG MODULE database and is found in almost all the completely sequenced genomes. The extensions are the pathways containing the reaction modules RM001, RM033, RM032, and RM002 for biosynthesis of branched-chain amino acids (left) and basic amino acids (bottom), and the pathways for biosynthesis of histidine and aromatic amino acids (top right). It is interesting to note that the so-called essential amino acids that cannot be synthesized in human and other organisms generally appear in these extensions. Furthermore, the bottom extension of basic amino acids appears to be most divergent containing multiple pathways for lysine biosynthesis and multiple gene sets for arginine biosynthesis.
